A KEGG organism pathway
Organism: Campylobacter jejuni 4031 (Prokaryotes > Bacteria > Campylobacterota > Campylobacter)
The steps and any description are KEGG's general ones. This genome's genes are matched to them by orthology.
Only part of this genome's gene assignments is listed here.

Genes
- BN867_04050: Phospho-N-acetylmuramoyl-pentapeptide-transferase [K01000; EC 2.7.8.13]
- BN867_08910: Alanine racemase [K01775; EC 5.1.1.1]
- BN867_07990: D-alanine--D-alanine ligase [K01921; EC 6.3.2.4]
- BN867_07960: UDP-N-acetylmuramoylalanyl-D-glutamyl-2,6-diaminopimelate--D-alanyl-D-alanine ligase [K01929; EC 6.3.2.10]
- BN867_10280: UDP-N-acetylglucosamine--N-acetylmuramyl-(pentapeptide) pyrophosphoryl-undecaprenol N-acetylglucosamine transferase [K02563; EC 2.4.1.227]

This pathway is Vancomycin resistance - Campylobacter jejuni 4031.
KEGG pathway cjx01502
Class: Human Diseases > Drug resistance: antimicrobial
